model_Saccha_Acetone_iML1515 (anicetdji/metabolic-modelling): Citric Acid Cycle
Organism: Escherichia coli str. K-12 substr. MG1655
14 reactions and 24 genes.
The model file names no subsystems; reactions are grouped by the subsystem or pathway that their identifiers have in BiGG, VMH, KEGG or MetaCyc, so a group may be only a fragment of its pathway.

- 2-Demethylmenaquinol 8 + Fumarate => 2-Demethylmenaquinone 8 + Succinate in the cytosol. Fumarate reductase (EC 1.3.99.1), encoded by frdC [b4152] and frdD [b4151] and frdB [b4153] and frdA [b4154].
- ATP + CoA + Succinate <=> ADP + Phosphate + Succinyl-CoA in the cytosol. Succinyl-CoA synthetase (ADP-forming) (EC 6.2.1.5), encoded by sucD [b0729] and sucC [b0728].
- Fumarate + H2O <=> L-Malate in the cytosol. Fumarase (EC 4.2.1.2), encoded by fumA [b1612] or fumB [b4122] or fumC [b1611] or fumD [b1675] or fumE [b2929].
- L-Malate + NAD+ <=> H+ + NADH + Oxaloacetate in the cytosol. Malate dehydrogenase (EC 1.1.1.299, 1.1.1.37), encoded by mdh [b3236].
- Acetyl-CoA + H2O + Oxaloacetate => Citrate + CoA + H+ in the cytosol. Citrate synthase (EC 2.3.3.1, 2.3.3.16, 2.3.3.3), encoded by gltA [b0720].
- Citrate <=> Cis-Aconitate + H2O in the cytosol. Aconitase (half-reaction A, Citrate hydro-lyase) (EC 4.2.1.3), encoded by acnB [b0118] or acnA [b1276].
- Cis-Aconitate + H2O <=> Isocitrate in the cytosol. Aconitase (half-reaction B, Isocitrate hydro-lyase) (EC 4.2.1.3), encoded by acnB [b0118] or acnA [b1276].
- Isocitrate + NADP+ <=> 2-Oxoglutarate + CO2 + NADPH in the cytosol. Isocitrate dehydrogenase (NADP) (EC 1.1.1.42), encoded by icd [b1136].
- 2-Oxoglutarate + CoA + NAD+ => CO2 + NADH + Succinyl-CoA in the cytosol. 2-Oxogluterate dehydrogenase (EC 1.2.1.52, 1.2.4.2, 1.8.1.4), encoded by sucB [b0727] and lpd [b0116] and sucA [b0726].
- Citrate => Acetate + Oxaloacetate in the cytosol. Citrate lyase (EC 4.1.3.6), encoded by citX [b0614] and (citD [b0617] and citE [b0616] and citF [b0615]).
- L-Malate + Ubiquinone-8 => Oxaloacetate + Ubiquinol-8 in the cytosol. Malate dehydrogenase (ubiquinone 8 as acceptor), encoded by mqo [b2210].
- L-Malate + Menaquinone 8 => Menaquinol 8 + Oxaloacetate in the cytosol. Malate dehydrogenase (menaquinone 8 as acceptor), encoded by mqo [b2210].
- Fumarate + Menaquinol 8 => Menaquinone 8 + Succinate in the cytosol. Fumarate reductase, encoded by frdC [b4152] and frdD [b4151] and frdB [b4153] and frdA [b4154].
- L-Malate + O2 => Hydrogen peroxide + Oxaloacetate in the cytosol. Malate oxidase (EC 1.1.5.4), no gene assigned.

Genes: acnB, acnA, sucB, lpd, sucA, citX, citD, citE, citF, gltA, frdC, frdD, frdB, frdA, fumA, fumB, fumC, fumD, fumE, icd, mdh, mqo, sucD, sucC